# Nucleotide metabolism - Candidozyma auris
KEGG pathway caur01232
Organism: Candidozyma auris (Eukaryotes > Fungi > Ascomycetes > Pichiomycetes)
Projected from a reference pathway through KEGG orthologs, so not all of it need apply to this organism.
Class: Pathway map

Deoxyribonucleotide biosynthesis, ADP/GDP/CDP/UDP => dATP/dGTP/dCTP/dUTP (module M00053, complete in this genome):
(1) ADP => dADP. dADP + Thioredoxin disulfide + H2O <=> Thioredoxin + ADP (R02017, EC 1.17.4.1). Catalysed by ribonucleoside-diphosphate reductase subunit M1: CJI96_0003902, CJI96_0004550; ribonucleoside-diphosphate reductase subunit M2: CJI96_0003755.
(2) dADP <=> dATP. ATP + dADP <=> ADP + dATP (R01137, EC 2.7.4.6). Catalysed by nucleoside-diphosphate kinase: CJI96_0003282.
(3) New starting compound: GDP => dGDP. dGDP + Thioredoxin disulfide + H2O <=> GDP + Thioredoxin (R02019, EC 1.17.4.1). Catalysed by ribonucleoside-diphosphate reductase subunit M1: CJI96_0003902, CJI96_0004550; ribonucleoside-diphosphate reductase subunit M2: CJI96_0003755.
(4) dGDP <=> dGTP. ATP + dGDP <=> ADP + dGTP (R01857, EC 2.7.4.6). Catalysed by nucleoside-diphosphate kinase: CJI96_0003282.
(5) New starting compound: CDP => dCDP. dCDP + Thioredoxin disulfide + H2O <=> Thioredoxin + CDP (R02024, EC 1.17.4.1). Catalysed by ribonucleoside-diphosphate reductase subunit M1: CJI96_0003902, CJI96_0004550; ribonucleoside-diphosphate reductase subunit M2: CJI96_0003755.
(6) dCDP <=> dCTP. ATP + dCDP <=> ADP + dCTP (R02326, EC 2.7.4.6). Catalysed by nucleoside-diphosphate kinase: CJI96_0003282.
(7) New starting compound: UDP <=> dUDP. dUDP + Thioredoxin disulfide + H2O <=> Thioredoxin + UDP (R02018, EC 1.17.4.1). Catalysed by ribonucleoside-diphosphate reductase subunit M1: CJI96_0003902, CJI96_0004550; ribonucleoside-diphosphate reductase subunit M2: CJI96_0003755.
(8) dUDP <=> dUTP. ATP + dUDP <=> ADP + dUTP (R02331, EC 2.7.4.6). Catalysed by nucleoside-diphosphate kinase: CJI96_0003282.

Pyrimidine deoxyribonucleotide biosynthesis, UDP => dTTP (module M00938, complete in this genome):
(1) UDP <=> dUDP. Reaction R02018 (CJI96_0003902, CJI96_0004550, CJI96_0003755), as in step 7 of module M00053.
(2) dUDP <=> dUTP. Reaction R02331 (CJI96_0003282), as in step 8 of module M00053.
(3) dUTP => dUMP. dUTP + H2O <=> dUMP + Diphosphate (R02100, EC 3.6.1.23). Catalysed by dUTP diphosphatase: CJI96_0002695.
(4) dUMP => dTMP. dUMP + 5,10-Methylenetetrahydrofolate <=> Dihydrofolate + dTMP (R02101, EC 2.1.1.45). Catalysed by thymidylate synthase: CJI96_0003808.
(5) dTMP => dTDP. ATP + dTMP <=> ADP + dTDP (R02094, EC 2.7.4.9). Catalysed by dTMP kinase: CJI96_0003082.
(6) dTDP <=> dTTP. ATP + dTDP <=> ADP + dTTP (R02093, EC 2.7.4.6). Catalysed by nucleoside-diphosphate kinase: CJI96_0003282.

Adenine ribonucleotide biosynthesis, IMP => ADP,ATP (module M00049, complete in this genome):
(1) IMP => N6-(1,2-Dicarboxyethyl)-AMP. GTP + IMP + L-Aspartate <=> GDP + Orthophosphate + N6-(1,2-Dicarboxyethyl)-AMP (R01135, EC 6.3.4.4). Catalysed by adenylosuccinate synthase: CJI96_0005253.
(2) N6-(1,2-Dicarboxyethyl)-AMP => AMP. N6-(1,2-Dicarboxyethyl)-AMP <=> Fumarate + AMP (R01083, EC 4.3.2.2). Catalysed by adenylosuccinate lyase: CJI96_0003298.
(3) AMP <=> ADP. ATP + AMP <=> 2 ADP (R00127, EC 2.7.4.3). Catalysed by adenylate kinase: CJI96_0004731; adenylate kinase: CJI96_0005181. Alternatively: Nucleoside triphosphate + AMP <=> NDP + ADP (R00333, EC 2.7.4.10). Catalysed by nucleoside-triphosphate--adenylate kinase: CJI96_0001297, CJI96_0001298.
(4) ADP <=> ATP. ATP + NDP <=> ADP + Nucleoside triphosphate (R00331, EC 2.7.4.6). Catalysed by nucleoside-diphosphate kinase: CJI96_0003282.

Guanine ribonucleotide biosynthesis, IMP => GDP,GTP (module M00050, complete in this genome):
(1) IMP => Xanthosine 5'-phosphate. IMP + NAD+ + H2O <=> Xanthosine 5'-phosphate + NADH + H+ (R01130, EC 1.1.1.205). Catalysed by IMP dehydrogenase: CJI96_0001512.
(2) Xanthosine 5'-phosphate => GMP. ATP + Xanthosine 5'-phosphate + Ammonia <=> AMP + Diphosphate + GMP (R01230, EC 6.3.5.2). Catalysed by GMP synthase (glutamine-hydrolysing): CJI96_0004702. Alternatively: ATP + Xanthosine 5'-phosphate + L-Glutamine + H2O <=> AMP + Diphosphate + GMP + L-Glutamate (R01231, EC 6.3.5.2). Catalysed by GMP synthase (glutamine-hydrolysing): CJI96_0004702.
(3) GMP <=> GDP. ATP + GMP <=> ADP + GDP (R00332, EC 2.7.4.8). Catalysed by guanylate kinase: CJI96_0005049.
(4) GDP <=> GTP. ATP + GDP <=> ADP + GTP (R00330, EC 2.7.4.6). Catalysed by nucleoside-diphosphate kinase: CJI96_0003282.

Pyrimidine ribonucleotide biosynthesis, UMP => UDP/UTP,CDP/CTP (module M00052, complete in this genome):
(1) UMP <=> UDP. ATP + UMP <=> ADP + UDP (R00158, EC 2.7.4.14). Catalysed by UMP-CMP kinase: CJI96_0001463.
(2) UDP <=> UTP. ATP + UDP <=> ADP + UTP (R00156, EC 2.7.4.6). Catalysed by nucleoside-diphosphate kinase: CJI96_0003282.
(3) UTP => CTP. ATP + UTP + Ammonia <=> ADP + Orthophosphate + CTP (R00571, EC 6.3.4.2). Catalysed by CTP synthase: CJI96_0005415. Alternatively: ATP + UTP + L-Glutamine + H2O <=> ADP + Orthophosphate + CTP + L-Glutamate (R00573, EC 6.3.4.2). Catalysed by CTP synthase: CJI96_0005415.
(4) CTP <=> CDP. ATP + CDP <=> ADP + CTP (R00570, EC 2.7.4.6). Catalysed by nucleoside-diphosphate kinase: CJI96_0003282.

Adenine ribonucleotide degradation, AMP => Urate (module M00958, partly present):
(1) AMP => IMP. AMP + H2O <=> IMP + Ammonia (R00181, EC 3.5.4.6). Catalysed by AMP deaminase: CJI96_0005312.
(2) IMP => Inosine. IMP + H2O <=> Inosine + Orthophosphate (R01126, EC 3.1.3.5, 3.1.3.99, 3.1.3.-). Catalysed by 5'/3'-nucleotidase: CJI96_0000079, CJI96_0000080; IMP and pyridine-specific 5'-nucleotidase: CJI96_0000152.
(3) From the substrate of step 1: AMP => Adenosine. AMP + H2O <=> Adenosine + Orthophosphate (R00183, EC 3.1.3.5). Catalysed by 5'/3'-nucleotidase: CJI96_0000079, CJI96_0000080.
(4) Adenosine => Inosine. Reaction R01560. No gene is listed for this step.
(5) Inosine <=> Hypoxanthine. Inosine + Orthophosphate <=> Hypoxanthine + alpha-D-Ribose 1-phosphate (R01863, EC 2.4.2.1). Catalysed by purine-nucleoside phosphorylase: CJI96_0002946.
(6) Hypoxanthine => Xanthine. Reaction R01768 or R01769. No gene is listed for this step.
(7) Xanthine => Urate. Reaction R02103 or R02107. No gene is listed for this step.

Guanine ribonucleotide degradation, GMP => Urate (module M00959, partly present):
(1) GMP => Guanosine. GMP + H2O <=> Guanosine + Orthophosphate (R01227, EC 3.1.3.5). Catalysed by 5'/3'-nucleotidase: CJI96_0000079, CJI96_0000080.
(2) Guanosine <=> Guanine. Guanosine + Orthophosphate <=> Guanine + alpha-D-Ribose 1-phosphate (R02147, EC 2.4.2.1). Catalysed by purine-nucleoside phosphorylase: CJI96_0002946.
(3) Guanine => Xanthine. Guanine + H2O <=> Xanthine + Ammonia (R01676, EC 3.5.4.3). Catalysed by guanine deaminase: CJI96_0004051.
(4) Xanthine => Urate. Reaction R02103 or R02107. No gene is listed for this step.

Further reactions:
ADP => AMP. ADP + H2O <=> AMP + Orthophosphate (R00122, EC 3.6.1.5). Catalysed by Golgi apyrase: CJI96_0002764, CJI96_0003187.
Adenine <=> AMP. AMP + Diphosphate <=> Adenine + 5-Phospho-alpha-D-ribose 1-diphosphate (R00190, EC 2.4.2.7). Catalysed by adenine phosphoribosyltransferase: CJI96_0002390.
Adenine => Hypoxanthine. Adenine + H2O <=> Hypoxanthine + Ammonia (R01244, EC 3.5.4.2). Catalysed by adenine deaminase: CJI96_0003868.
Hypoxanthine => IMP. IMP + Diphosphate <=> Hypoxanthine + 5-Phospho-alpha-D-ribose 1-diphosphate (R01132, EC 2.4.2.8). Catalysed by hypoxanthine phosphoribosyltransferase: CJI96_0001614.
GDP => GMP. GDP + H2O <=> GMP + Orthophosphate (R00328, EC 3.6.1.5). Catalysed by Golgi apyrase: CJI96_0002764, CJI96_0003187.
dGMP => Deoxyguanosine. dGMP + H2O <=> Deoxyguanosine + Orthophosphate (R01968, EC 3.1.3.5, 3.1.3.89). Catalysed by 5'/3'-nucleotidase: CJI96_0000079, CJI96_0000080; 5'-deoxynucleotidase: CJI96_0001067.
Deoxyguanosine <=> Guanine. Deoxyguanosine + Orthophosphate <=> Guanine + 2-Deoxy-D-ribose 1-phosphate (R01969, EC 2.4.2.1). Catalysed by purine-nucleoside phosphorylase: CJI96_0002946.
Guanine => GMP. GMP + Diphosphate <=> Guanine + 5-Phospho-alpha-D-ribose 1-diphosphate (R01229, EC 2.4.2.8). Catalysed by hypoxanthine phosphoribosyltransferase: CJI96_0001614.
dGMP <=> dGDP. ATP + dGMP <=> ADP + dGDP (R02090, EC 2.7.4.8). Catalysed by guanylate kinase: CJI96_0005049.
CDP => CMP. CDP + H2O <=> CMP + Orthophosphate (R00514, EC 3.6.1.5). Catalysed by Golgi apyrase: CJI96_0002764, CJI96_0003187.
Cytosine => Uracil. Cytosine + H2O <=> Uracil + Ammonia (R00974, EC 3.5.4.1). Catalysed by cytosine/creatinine deaminase: CJI96_0004182.
Uracil => UMP. UMP + Diphosphate <=> Uracil + 5-Phospho-alpha-D-ribose 1-diphosphate (R00966, EC 2.4.2.9). Catalysed by uracil phosphoribosyltransferase: CJI96_0002603.
UMP => Uridine. UMP + H2O <=> Uridine + Orthophosphate (R00963, EC 3.1.3.5). Catalysed by 5'/3'-nucleotidase: CJI96_0000079, CJI96_0000080.
Uridine => UMP. ATP + Uridine <=> ADP + UMP (R00964, EC 2.7.1.48). Catalysed by uridine kinase: CJI96_0000178, CJI96_0003876.
Uridine => UMP. GTP + Uridine <=> GDP + UMP (R00968, EC 2.7.1.48). Catalysed by uridine kinase: CJI96_0000178, CJI96_0003876.
Uridine => Uracil. Uridine + H2O <=> Uracil + D-Ribose (R01080, EC 3.2.2.3). Catalysed by uridine nucleosidase: CJI96_0003968.
CMP => Cytidine. CMP + H2O <=> Cytidine + Orthophosphate (R00511, EC 3.1.3.5). Catalysed by 5'/3'-nucleotidase: CJI96_0000079, CJI96_0000080.
Cytidine => CMP. ATP + Cytidine <=> ADP + CMP (R00513, EC 2.7.1.48). Catalysed by uridine kinase: CJI96_0000178, CJI96_0003876.
CMP <=> CDP. ATP + CMP <=> ADP + CDP (R00512, EC 2.7.4.14). Catalysed by UMP-CMP kinase: CJI96_0001463.
Cytidine => CMP. GTP + Cytidine <=> GDP + CMP (R00517, EC 2.7.1.48). Catalysed by uridine kinase: CJI96_0000178, CJI96_0003876.
Cytidine => Uridine. Cytidine + H2O <=> Uridine + Ammonia (R01878, EC 3.5.4.5). Catalysed by cytidine deaminase: CJI96_0002298.
dCMP => dUMP. dCMP + H2O <=> dUMP + Ammonia (R01663, EC 3.5.4.12). Catalysed by dCMP deaminase: CJI96_0002779.
dUMP => dUDP. ATP + dUMP <=> ADP + dUDP (R02098, EC 2.7.4.9). Catalysed by dTMP kinase: CJI96_0003082.
dUMP => Deoxyuridine. dUMP + H2O <=> Deoxyuridine + Orthophosphate (R02102, EC 3.1.3.5, 3.1.3.89). Catalysed by 5'/3'-nucleotidase: CJI96_0000079, CJI96_0000080; 5'-deoxynucleotidase: CJI96_0001067.
dCMP => Deoxycytidine. dCMP + H2O <=> Deoxycytidine + Orthophosphate (R01664, EC 3.1.3.5, 3.1.3.89). Catalysed by 5'/3'-nucleotidase: CJI96_0000079, CJI96_0000080; 5'-deoxynucleotidase: CJI96_0001067.
dCMP <=> dCDP. ATP + dCMP <=> ADP + dCDP (R01665, EC 2.7.4.14). Catalysed by UMP-CMP kinase: CJI96_0001463.
Deoxycytidine => Deoxyuridine. Deoxycytidine + H2O <=> Deoxyuridine + Ammonia (R02485, EC 3.5.4.5). Catalysed by cytidine deaminase: CJI96_0002298.
dTMP => Thymidine. dTMP + H2O <=> Thymidine + Orthophosphate (R01569, EC 3.1.3.5, 3.1.3.89). Catalysed by 5'/3'-nucleotidase: CJI96_0000079, CJI96_0000080; 5'-deoxynucleotidase: CJI96_0001067.
dTDP => dTMP. dTDP + H2O <=> dTMP + Orthophosphate (R02092, EC 3.6.1.5). Catalysed by Golgi apyrase: CJI96_0002764, CJI96_0003187.
dTTP => dTDP. dTTP + H2O <=> dTDP + Orthophosphate (R02095, EC 3.6.1.5). Catalysed by Golgi apyrase: CJI96_0002764, CJI96_0003187.
dTTP => dTMP. dTTP + H2O <=> dTMP + Diphosphate (R11323, EC 3.6.1.-). Catalysed by nucleoside triphosphate pyrophosphatase: CJI96_0004414.
Adenosine <=> AMP. ATP + Adenosine <=> ADP + AMP (R00185, EC 2.7.1.20). Catalysed by adenosine kinase: CJI96_0002199.
Adenosine <=> Adenine. Adenosine + Orthophosphate <=> Adenine + alpha-D-Ribose 1-phosphate (R01561, EC 2.4.2.1). Catalysed by purine-nucleoside phosphorylase: CJI96_0002946.
Xanthine => Xanthosine 5'-phosphate. Xanthosine 5'-phosphate + Diphosphate <=> Xanthine + 5-Phospho-alpha-D-ribose 1-diphosphate (R02142, EC 2.4.2.8). Catalysed by hypoxanthine phosphoribosyltransferase: CJI96_0001614.
Xanthosine 5'-phosphate => Xanthosine. Xanthosine 5'-phosphate + H2O <=> Xanthosine + Orthophosphate (R02719, EC 3.1.3.5). Catalysed by 5'/3'-nucleotidase: CJI96_0000079, CJI96_0000080.
Xanthosine <=> Xanthine. Xanthosine + Orthophosphate <=> Xanthine + alpha-D-Ribose 1-phosphate (R02297, EC 2.4.2.1). Catalysed by purine-nucleoside phosphorylase: CJI96_0002946.
ATP => ADP. ATP + H2O <=> ADP + Orthophosphate (R00086, EC 3.6.1.5). Catalysed by Golgi apyrase: CJI96_0002764, CJI96_0003187.
GTP => GDP. GTP + H2O <=> GDP + Orthophosphate (R00335, EC 3.6.1.5). Catalysed by Golgi apyrase: CJI96_0002764, CJI96_0003187.
UTP => UDP. UTP + H2O <=> UDP + Orthophosphate (R00159, EC 3.6.1.5). Catalysed by Golgi apyrase: CJI96_0002764, CJI96_0003187.
UTP => UMP. UTP + H2O <=> UMP + Diphosphate (R00662, EC 3.6.1.-). Catalysed by nucleoside triphosphate pyrophosphatase: CJI96_0004414.
CTP => CMP. CTP + H2O <=> CMP + Diphosphate (R00515, EC 3.6.1.-). Catalysed by nucleoside triphosphate pyrophosphatase: CJI96_0004414.
CTP => CDP. CTP + H2O <=> CDP + Orthophosphate (R00569, EC 3.6.1.5). Catalysed by Golgi apyrase: CJI96_0002764, CJI96_0003187.
XTP => Xanthosine 5'-phosphate. XTP + H2O <=> Xanthosine 5'-phosphate + Diphosphate (R02720, EC 3.6.1.66). Catalysed by XTP/dITP diphosphohydrolase: CJI96_0003427.
dIDP <=> dITP. ATP + dIDP <=> ADP + dITP (R03530, EC 2.7.4.6). Catalysed by nucleoside-diphosphate kinase: CJI96_0003282.
dITP => 2'-Deoxyinosine 5'-phosphate. dITP + H2O <=> 2'-Deoxyinosine 5'-phosphate + Diphosphate (R03531, EC 3.6.1.66). Catalysed by XTP/dITP diphosphohydrolase: CJI96_0003427.
2'-Deoxyinosine 5'-phosphate => Deoxyinosine. 2'-Deoxyinosine 5'-phosphate + H2O <=> Deoxyinosine + Orthophosphate (R12958, EC 3.1.3.5, 3.1.3.89). Catalysed by 5'/3'-nucleotidase: CJI96_0000079, CJI96_0000080; 5'-deoxynucleotidase: CJI96_0001067.
Deoxyinosine <=> Hypoxanthine. Deoxyinosine + Orthophosphate <=> Hypoxanthine + 2-Deoxy-D-ribose 1-phosphate (R02748, EC 2.4.2.1). Catalysed by purine-nucleoside phosphorylase: CJI96_0002946.
ITP => IDP. ITP + H2O <=> IDP + Orthophosphate (R00719, EC 3.6.1.5). Catalysed by Golgi apyrase: CJI96_0002764, CJI96_0003187.
IDP <=> ITP. ATP + IDP <=> ADP + ITP (R00722, EC 2.7.4.6). Catalysed by nucleoside-diphosphate kinase: CJI96_0003282.
IDP => IMP. IDP + H2O <=> IMP + Orthophosphate (R00961, EC 3.6.1.5). Catalysed by Golgi apyrase: CJI96_0002764, CJI96_0003187.
dAMP <=> dADP. ATP + dAMP <=> ADP + dADP (R01547, EC 2.7.4.3). Catalysed by adenylate kinase: CJI96_0004731; adenylate kinase: CJI96_0005181.
dAMP => Deoxyadenosine. dAMP + H2O <=> Deoxyadenosine + Orthophosphate (R02088, EC 3.1.3.5, 3.1.3.89). Catalysed by 5'/3'-nucleotidase: CJI96_0000079, CJI96_0000080; 5'-deoxynucleotidase: CJI96_0001067.
Deoxyadenosine <=> Adenine. Deoxyadenosine + Orthophosphate <=> Adenine + 2-Deoxy-D-ribose 1-phosphate (R02557, EC 2.4.2.1). Catalysed by purine-nucleoside phosphorylase: CJI96_0002946.

Modules complete in this genome:
Adenine ribonucleotide biosynthesis, IMP => ADP,ATP (M00049)
Guanine ribonucleotide biosynthesis, IMP => GDP,GTP (M00050)
Pyrimidine ribonucleotide biosynthesis, UMP => UDP/UTP,CDP/CTP (M00052)
Deoxyribonucleotide biosynthesis, ADP/GDP/CDP/UDP => dATP/dGTP/dCTP/dUTP (M00053)
Pyrimidine deoxyribonucleotide biosynthesis, UDP => dTTP (M00938)
